One subsystem of Lactobacillus salivarius strain JCM 1047 (Tjmoutinho/Lactobacillus), a genome-scale metabolic model of Ligilactobacillus salivarius: 4 reactions and 4 genes.
The model file names no subsystems; reactions are grouped by the subsystem or pathway that their identifiers have in BiGG, VMH, KEGG or MetaCyc, so a group may be only a fragment of its pathway.

1. 2-phenylacetamide amidohydrolase, EC 3.5.1.4
   H2O + H+ + 2-Phenylacetamide <-> NH3 + PACT  (cytosol)
   Genes: 1624__SBML_DOT2SBML_DOT__peg_._1830

2. acetaldehyde:NAD+ oxidoreductase (CoA-acetylating), EC 1.2.1.10
   NAD + CoA + Acetaldehyde <-> NADH + Acetyl-CoA + H+  (cytosol)
   Genes: 1624__SBML_DOT2SBML_DOT__peg_._1797

3. (S)-3-hydroxyacyl-CoA:NAD+ oxidoreductase, EC 1.1.1.157, 1.1.1.35
   NAD + 4 H+ + (3S)-3-Hydroxyadipyl-CoA <-> NADH + 3-Oxoadipyl-CoA  (cytosol)
   Genes: 1624__SBML_DOT2SBML_DOT__peg_._2078 or 1624__SBML_DOT2SBML_DOT__peg_._2078

4. L-Phenylalanine:2-oxoglutarate aminotransferase, EC 2.6.1.1, 2.6.1.5, 2.6.1.57
   2-Oxoglutarate + L-Phenylalanine <-> L-Glutamate + Phenylpyruvate  (cytosol)
   Genes: 1624__SBML_DOT2SBML_DOT__peg_._666

Genes: 1624__SBML_DOT2SBML_DOT__peg_._1830, 1624__SBML_DOT2SBML_DOT__peg_._1797, 1624__SBML_DOT2SBML_DOT__peg_._2078, 1624__SBML_DOT2SBML_DOT__peg_._666

Subsystem: Phenylalanine metabolism